Path2Models BMID000000141687: Lysine degradation
Organism: Rubrobacter xylanophilus (strain DSM 9941 / NBRC 16129)
12 reactions and 26 genes.
The model assigns no subsystems; reactions are grouped by the KEGG pathway of their KEGG reaction, so a group may be only a fragment of its pathway. Arrows are two-way because the pipeline did not curate directions.

1. (S)-3-Hydroxybutanoyl-CoA hydro-lyase, EC 4.2.1.-, 4.2.1.116, 4.2.1.17, 4.2.1.55
   H2O + crotonoyl-CoA(4-) <=> (S)-3-hydroxybutanoyl-CoA(4-)  (intracellular)
   Genes: Rxyl_2453 or Rxyl_2368 or MetaCyc_GH8O_1902_MONOMER
   KEGG R03026

2. (S)-3-Hydroxybutanoyl-CoA:NAD+ oxidoreductase, EC 1.1.1.157, 1.1.1.211, 1.1.1.35
   H(+) + NADH(2-) + acetoacetyl-CoA(4-) <=> (S)-3-hydroxybutanoyl-CoA(4-) + NAD(+)  (intracellular)
   Genes: Rxyl_2057 or Rxyl_2453 or Rxyl_1761 or Rxyl_2336
   KEGG R01975

3. 4-Trimethylammoniobutanal:NAD+ 1-oxidoreductase, EC 1.2.1.3, 1.2.1.47
   H2O + NAD(+) + 4-trimethylammoniobutanal <=> 2 H(+) + NADH(2-) + 4-(trimethylammonio)butanoate  (intracellular)
   Genes: Rxyl_0544 or Rxyl_2925
   KEGG R03283

4. Butanoyl-CoA:(acceptor) 2,3-oxidoreductase, EC 1.3.1.44, 1.3.8.1, 1.3.99.2
   H(+) + NADH(2-) + crotonoyl-CoA(4-) <=> butanoyl-CoA + NAD(+)  (intracellular)
   Genes: Rxyl_1707 or Rxyl_2278 or Rxyl_2418 or Rxyl_2735
   KEGG R01171

5. butanoyl-CoA:NADP+ 2,3-oxidoreductase, EC 1.3.1.86
   H(+) + crotonoyl-CoA(4-) + NADPH <=> butanoyl-CoA + NADP(+)  (intracellular)
   Genes: MetaCyc_GH8O_1741_MONOMER or MetaCyc_GH8O_2537_MONOMER
   KEGG R09738

6. L-lysine,NADPH:oxygen oxidoreductase (6-hydroxylating), EC 1.14.13.59
   H2O + N(6)-hydroxy-L-lysine zwitterion + NADP(+) <=> dioxygen + NADPH + L-lysinium(1+)  (intracellular)
   Genes: Rxyl_0408 or MetaCyc_GH8O_413_MONOMER
   KEGG R00448

7. L-2-Aminoadipate-6-semialdehyde:NAD+ 6-oxidoreductase, EC 1.2.1.-, 1.2.1.31
   H2O + allysine zwitterion + NAD(+) <=> 2 H(+) + NADH(2-) + L-2-aminoadipate  (intracellular)
   Genes: MetaCyc_GH8O_2987_MONOMER
   KEGG R03102

8. L-2-aminoadipate:2-oxoglutarate aminotransferase, EC 2.6.1.39
   2-oxoglutarate + L-2-aminoadipate <=> 2-oxoadipate(2-) + L-glutamate  (intracellular)
   Genes: Rxyl_2328
   KEGG R01939

9. 2-Oxoadipate:lipoamde 2-oxidoreductase(decarboxylating and acceptor-succinylating), EC 1.2.4.2
   2 H(+) + 2-oxoadipate(2-) + Enzyme N6-(lipoyl)lysine <=> CO(2) + [Dihydrolipoyllysine-residue succinyltransferase] S-glutaryldihydrolipoyllysine  (intracellular)
   Genes: Rxyl_2535
   KEGG R01940

10. Glutaryl-CoA:dihydrolipoamide S-succinyltransferase, EC 2.3.1.61
   dihydrolipoylprotein + glutaryl-CoA(5-) <=> CoA + [Dihydrolipoyllysine-residue succinyltransferase] S-glutaryldihydrolipoyllysine  (intracellular)
   Genes: Rxyl_2534
   KEGG R02571

11. Glutaryl-CoA:(acceptor) 2,3-oxidoreductase (decarboxylating), EC 1.3.8.6, 1.3.99.7
   CO(2) + crotonoyl-CoA(4-) + a reduced electron-transfer flavoprotein <=> Electron-transferring flavoprotein + glutaryl-CoA(5-)  (intracellular)
   Genes: Rxyl_1746 or Rxyl_2061
   KEGG R02488

12. Acetyl-CoA:acetyl-CoA C-acetyltransferase, EC 2.3.1.16, 2.3.1.9
   CoA + acetoacetyl-CoA(4-) <=> 2 acetyl-CoA(4-)  (intracellular)
   Genes: Rxyl_1582 or Rxyl_1842 or Rxyl_2389 or Rxyl_2530
   KEGG R00238

Genes: Rxyl_2057, Rxyl_2453, Rxyl_1761, Rxyl_2336, Rxyl_2368, MetaCyc_GH8O_1902_MONOMER, Rxyl_1582, Rxyl_1842, Rxyl_2389, Rxyl_2530, Rxyl_2328, Rxyl_2535, Rxyl_1746, Rxyl_2061, Rxyl_0408, MetaCyc_GH8O_413_MONOMER, Rxyl_0544, Rxyl_2925, Rxyl_2534, Rxyl_1707, Rxyl_2278, Rxyl_2418, Rxyl_2735, MetaCyc_GH8O_2987_MONOMER, MetaCyc_GH8O_1741_MONOMER, MetaCyc_GH8O_2537_MONOMER